One subsystem of 2016_02_25_model (marichards/methanococcus), a genome-scale metabolic model of an organism or community that the file does not name: 5 reactions.

1. coenzyme F430 precursor synthase 1 (aminase)
   2 H2O + 2 ATP + 2 L-Glutamine + Precorrin 2 + Ni2+ ⇌ 4 H+ + 2 Phosphate + 2 ADP + 2 L-Glutamate + coenzyme F390 precursor 1  (cytosol)

2. coenzyme F430 precursor synthase 2 (reduction)
   2 H+ + NADH + coenzyme F390 precursor 1 ⇌ NAD + Dihydrocorphinate[c0]  (cytosol)

3. coenzyme F430 precursor synthase 3 (reduction)
   H+ + NADH + Dihydrocorphinate[c0] ⇌ NAD + Tetrahydrocorphinate[c0]  (cytosol)

4. coenzyme F430 precursor synthase 4 (cyclization)
   Tetrahydrocorphinate[c0] ⇌ 15,17-seco-F430-17-acid  (cytosol)

5. coenzyme F430 precursor synthase 5 (cyclization)
   H+ + 15,17-seco-F430-17-acid ⇌ H2O + Factor F430  (cytosol)

Subsystem: Coenzyme F430 Biosynthesis